One subsystem of Path2Models BMID000000142136, a genome-scale metabolic model of Mycobacterium tuberculosis (strain CCDC5180): 3 reactions and 4 genes.
The model assigns no subsystems; reactions are grouped by the KEGG pathway of their KEGG reaction, so a group may be only a fragment of its pathway. Arrows are two-way because the pipeline did not curate directions.

reaction | equation | compartment | EC | gene rule | PMID
R02601 | H2O + 2-Hydroxy-2,4-pentadienoate ⇌ 4-hydroxy-2-oxopentanoate | intracellular | 4.2.1.-, 4.2.1.80 | CCDC5180_3229 | -
4-hydroxy-2-oxopentanoate pyruvate-lyase (acetaldehyde-forming) | pyruvate + acetaldehyde ⇌ 4-hydroxy-2-oxopentanoate | intracellular | 4.1.3.39 | CCDC5180_3165 or CCDC5180_3227 | -
acetaldehyde:NAD+ oxidoreductase (CoA-acetylating) | H(+) + NADH(2-) + acetyl-CoA(4-) ⇌ CoA + acetaldehyde + NAD(+) | intracellular | 1.2.1.10 | CCDC5180_3228 | -

Genes: CCDC5180_3165, CCDC5180_3227, CCDC5180_3229, CCDC5180_3228

Subsystem: Dioxin degradation